Pathway: Tyrosine metabolism - Bdellovibrio bacteriovorus W
KEGG pathway bbw00350
Organism: Bdellovibrio bacteriovorus W (Prokaryotes > Bacteria > Bdellovibrionota > Bdellovibrio)
Genes are placed on KEGG's reference pathway by orthology. The organism may not use every step.
Class: Metabolism > Amino acid metabolism

Tyrosine degradation, tyrosine => homogentisate (module M00044, partly present)
Step 1: L-Tyrosine <=> 3-(4-Hydroxyphenyl)pyruvate. L-Tyrosine + 2-Oxoglutarate <=> 3-(4-Hydroxyphenyl)pyruvate + L-Glutamate (R00734, EC 2.6.1.1, 2.6.1.9). Catalysed by aspartate aminotransferase: BDW_02150; histidinol-phosphate aminotransferase: BDW_03720.
Step 2: 3-(4-Hydroxyphenyl)pyruvate => Homogentisate. 3-(4-Hydroxyphenyl)pyruvate + Oxygen <=> Homogentisate + CO2 (R02521, EC 1.13.11.27). Catalysed by 4-hydroxyphenylpyruvate dioxygenase: BDW_13070.
Step 3: Homogentisate => 4-Maleylacetoacetate. Homogentisate + Oxygen <=> 4-Maleylacetoacetate (R02519, EC 1.13.11.5). Catalysed by homogentisate 1,2-dioxygenase: BDW_12870.
Step 4: 4-Maleylacetoacetate <=> 4-Fumarylacetoacetate (R03181, EC 5.2.1.2). Catalysed by maleylacetoacetate isomerase: BDW_01030.
Step 5: 4-Fumarylacetoacetate => Acetoacetate + Fumarate. Acetoacetate + Fumarate <=> 4-Fumarylacetoacetate + H2O (R01364, EC 3.7.1.2). Catalysed by fumarylacetoacetate (FAA) hydrolase: BDW_01045.

Further reactions
* Tyramine => 4-Hydroxyphenylacetaldehyde. Tyramine + H2O + Oxygen <=> 4-Hydroxyphenylacetaldehyde + Ammonia + Hydrogen peroxide (R02382, EC 1.4.3.4). Catalysed by monoamine oxidase: BDW_09355.
* 4-Hydroxyphenylacetaldehyde => 4-Hydroxyphenylethanol. 4-Hydroxyphenylethanol + NAD+ <=> 4-Hydroxyphenylacetaldehyde + NADH + H+ (R04304, EC 1.1.1.90). Catalysed by aryl-alcohol dehydrogenase: BDW_10455.
* Succinate semialdehyde => Succinate. Succinate semialdehyde + NAD+ + H2O <=> Succinate + NADH + H+ (R00713, EC 1.2.1.16). Catalysed by succinate-semialdehyde dehydrogenase / glutarate-semialdehyde dehydrogenase: BDW_06915.
* Succinate semialdehyde => Succinate. Succinate semialdehyde + NADP+ + H2O <=> Succinate + NADPH + H+ (R00714, EC 1.2.1.16, 1.2.1.79). Catalysed by succinate-semialdehyde dehydrogenase / glutarate-semialdehyde dehydrogenase: BDW_06915.
* Dopamine => 3,4-Dihydroxyphenylacetaldehyde. Dopamine + H2O + Oxygen <=> 3,4-Dihydroxyphenylacetaldehyde + Ammonia + Hydrogen peroxide (R04300, EC 1.4.3.4). Catalysed by monoamine oxidase: BDW_09355.
* 3-Methoxytyramine => 3-Methoxy-4-hydroxyphenylacetaldehyde. 3-Methoxytyramine + H2O + Oxygen <=> 3-Methoxy-4-hydroxyphenylacetaldehyde + Hydrogen peroxide + Ammonia (R04890, EC 1.4.3.4). Catalysed by monoamine oxidase: BDW_09355.
* L-Noradrenaline => 3,4-Dihydroxymandelaldehyde. L-Noradrenaline + H2O + Oxygen <=> 3,4-Dihydroxymandelaldehyde + Ammonia + Hydrogen peroxide (R02532, EC 1.4.3.4). Catalysed by monoamine oxidase: BDW_09355.
* L-Normetanephrine => 3-Methoxy-4-hydroxyphenylglycolaldehyde. L-Normetanephrine + H2O + Oxygen <=> 3-Methoxy-4-hydroxyphenylglycolaldehyde + Ammonia + Hydrogen peroxide (R04893, EC 1.4.3.4). Catalysed by monoamine oxidase: BDW_09355.
* L-Adrenaline => 3,4-Dihydroxymandelaldehyde. L-Adrenaline + H2O + Oxygen <=> 3,4-Dihydroxymandelaldehyde + Methylamine + Hydrogen peroxide (R02919, EC 1.4.3.4). Catalysed by monoamine oxidase: BDW_09355.
* L-Metanephrine => 3-Methoxy-4-hydroxyphenylglycolaldehyde. L-Metanephrine + H2O + Oxygen <=> 3-Methoxy-4-hydroxyphenylglycolaldehyde + Hydrogen peroxide + Methylamine (R04894, EC 1.4.3.4). Catalysed by monoamine oxidase: BDW_09355.
* 3,4-Dihydroxyphenylethyleneglycol <=> 3,4-Dihydroxymandelaldehyde. 3,4-Dihydroxyphenylethyleneglycol + NAD+ <=> 3,4-Dihydroxymandelaldehyde + NADH + H+ (R04880, EC 1.1.1.1). Catalysed by S-(hydroxymethyl)glutathione dehydrogenase / alcohol dehydrogenase: BDW_05780; alcohol dehydrogenase, propanol-preferring: BDW_04865.
